One subsystem of 1249653.3 (emmamglass/Bacterial_Pathogens_GENRE_Database), a genome-scale metabolic model of Ehrlichia chaffeensis str. Liberty: 13 reactions and 2 genes.
The model file names no subsystems; reactions are grouped by the subsystem or pathway that their identifiers have in BiGG, VMH, KEGG or MetaCyc, so a group may be only a fragment of its pathway.
Gene identifiers with a prefix, such as ech:ECH_0585, appear to be sequence matches in KEGG and can belong to other species.

reaction | equation | compartment | EC | gene rule | PMID
3-Hydroxyacyl-Coa Dehydrogenase (C16:0) | 3-Oxopalmitoyl-CoA + NADH + H+ <-> (S)-3-Hydroxyhexadecanoyl-CoA + NAD | cytosol | 1.1.1.211, 1.1.1.35 | ech:ECH_0585 | -
Enoyl-Coa Hydratase (C16:0) | (S)-3-Hydroxyhexadecanoyl-CoA <-> (2E)-Hexadecenoyl-CoA + H2O | cytosol | 4.2.1.17, 4.2.1.74 | dex:HWD60_13890 | -
3-Hydroxyacyl-Coa Dehydrogenase (C8:0) | 3-Oxooctanoyl-CoA + NADH + H+ <-> (S)-Hydroxyoctanoyl-CoA + NAD | cytosol | 1.1.1.211, 1.1.1.35 | ech:ECH_0585 | -
Enoyl-Coa Hydratase (C8:0) | (S)-Hydroxyoctanoyl-CoA <-> (2E)-Octenoyl-CoA + H2O | cytosol | 4.2.1.17, 4.2.1.74 | dex:HWD60_13890 | -
3-Hydroxyacyl-Coa Dehydrogenase (C10:0) | 3-Oxodecanoyl-CoA + NADH + H+ <-> (S)-Hydroxydecanoyl-CoA + NAD | cytosol | 1.1.1.211, 1.1.1.35 | ech:ECH_0585 | -
Enoyl-Coa Hydratase (C10:0) | (S)-Hydroxydecanoyl-CoA <-> (2E)-Decenoyl-CoA + H2O | cytosol | 4.2.1.17, 4.2.1.74 | dex:HWD60_13890 | -
3-Hydroxyacyl-Coa Dehydrogenase (C12:0) | 3-Oxododecanoyl-CoA + NADH + H+ <-> (S)-3-Hydroxydodecanoyl-CoA + NAD | cytosol | 1.1.1.211, 1.1.1.35 | ech:ECH_0585 | -
Enoyl-Coa Hydratase (C12:0) | (S)-3-Hydroxydodecanoyl-CoA <-> (2E)-Dodecenoyl-CoA + H2O | cytosol | 4.2.1.17, 4.2.1.74 | dex:HWD60_13890 | -
3-Hydroxyacyl-Coa Dehydrogenase (C6:0) | 3-Oxohexanoyl-CoA + NADH + H+ <-> (S)-Hydroxyhexanoyl-CoA + NAD | cytosol | 1.1.1.211, 1.1.1.35 | ech:ECH_0585 | -
Enoyl-Coa Hydratase (C6:0) | (S)-Hydroxyhexanoyl-CoA <-> (2E)-Hexenoyl-CoA + H2O | cytosol | 4.2.1.-, 4.2.1.17, 4.2.1.74 | dex:HWD60_13890 | -
3-Hydroxyacyl-Coa Dehydrogenase (C14:0) | 3-Oxotetradecanoyl-CoA + NADH + H+ <-> (S)-3-Hydroxytetradecanoyl-CoA + NAD | cytosol | 1.1.1.211, 1.1.1.35 | ech:ECH_0585 | -
Enoyl-Coa Hydratase (C14:0) | (S)-3-Hydroxytetradecanoyl-CoA <-> (2E)-Tetradecenoyl-CoA + H2O | cytosol | 4.2.1.17, 4.2.1.74 | dex:HWD60_13890 | -
(3S)-3-Hydroxyacyl-CoA hydro-lyase | (S)-3-Hydroxyacyl-CoA <-> trans-2-Enoyl-CoA + H2O | cytosol | 4.2.1.-, 4.2.1.134, 4.2.1.17 | dex:HWD60_13890 | -

Subsystem: Fatty acid elongation